One subsystem of SRR9219875.asm1 (Gibbons-Lab/2021_microbiome_course_data), a genome-scale metabolic model of an organism or community that the file does not name: 4 reactions and 2 genes.
The model file names no subsystems; reactions are grouped by the subsystem or pathway that their identifiers have in BiGG, VMH, KEGG or MetaCyc, so a group may be only a fragment of its pathway.

1. Chloramphenicol extrusion via ABC system
   ATP [cytosol] + Chloramphenicol [cytosol] + H2O [cytosol] → ADP [cytosol] + Chloramphenicol [extracellular space] + H+ [cytosol] + Phosphate [cytosol]
   Genes: k141_45_20

2. Formaldehyde extrusion  pp
   Formaldehyde [cytosol] + H+ [periplasm] → Formaldehyde [periplasm] + H+ [cytosol]
   Genes: k141_19_48

3. Indole 3 acetic acid export  periplasm
   H+ [periplasm] + Indole 3 acetate [cytosol] → H+ [cytosol] + Indole 3 acetate [periplasm]

4. Phenylethanol extrusiont via ABC system
   ATP [cytosol] + H2O [cytosol] + Phenylethyl alcohol [cytosol] → ADP [cytosol] + H+ [cytosol] + Phenylethyl alcohol [extracellular space] + Phosphate [cytosol]
   Genes: k141_45_20

Subsystem: Transport, solvent extrusion